# Biosynthesis of cofactors - Prevotella herbatica
KEGG pathway pher01240
Organism: Prevotella herbatica (Prokaryotes > Bacteria > Bacteroidota > Prevotella)
Derived from the reference map by orthology, which does not show that the pathway is active here.
Class: Pathway map

Riboflavin biosynthesis, plants and bacteria, GTP => riboflavin/FMN/FAD (module M00125, complete in this genome)
Step 1: GTP => 2,5-Diamino-6-(5-phospho-D-ribosylamino)pyrimidin-4(3H)-one. GTP + 4 H2O <=> Formate + 2,5-Diamino-6-(5-phospho-D-ribosylamino)pyrimidin-4(3H)-one + 2 Orthophosphate (R00425, EC 3.5.4.25). Catalysed by 3,4-dihydroxy 2-butanone 4-phosphate synthase / GTP cyclohydrolase II: ribBA (prwr041_16030).
Step 2: 2,5-Diamino-6-(5-phospho-D-ribosylamino)pyrimidin-4(3H)-one => 5-Amino-6-(5'-phosphoribosylamino)uracil. 2,5-Diamino-6-(5-phospho-D-ribosylamino)pyrimidin-4(3H)-one + H2O <=> 5-Amino-6-(5'-phosphoribosylamino)uracil + Ammonia (R03459, EC 3.5.4.26). Catalysed by diaminohydroxyphosphoribosylaminopyrimidine deaminase / 5-amino-6-(5-phosphoribosylamino)uracil reductase: prwr041_10730.
Step 3: 5-Amino-6-(5'-phosphoribosylamino)uracil => 5-Amino-6-(5'-phospho-D-ribitylamino)uracil. 5-Amino-6-(5'-phospho-D-ribitylamino)uracil + NADP+ <=> 5-Amino-6-(5'-phosphoribosylamino)uracil + NADPH + H+ (R03458, EC 1.1.1.193). Catalysed by diaminohydroxyphosphoribosylaminopyrimidine deaminase / 5-amino-6-(5-phosphoribosylamino)uracil reductase: prwr041_10730.
Step 4: 5-Amino-6-(5'-phospho-D-ribitylamino)uracil => 5-Amino-6-(1-D-ribitylamino)uracil. 5-Amino-6-(5'-phospho-D-ribitylamino)uracil + H2O <=> 5-Amino-6-(1-D-ribitylamino)uracil + Orthophosphate (R07280, EC 3.1.3.104). Catalysed by 5-amino-6-(5-phospho-D-ribitylamino)uracil phosphatase: prwr041_01780.
Step 5: New starting compound: D-Ribulose 5-phosphate => L-3,4-Dihydroxybutan-2-one 4-phosphate. D-Ribulose 5-phosphate <=> L-3,4-Dihydroxybutan-2-one 4-phosphate + Formate (R07281, EC 4.1.99.12). Catalysed by 3,4-dihydroxy 2-butanone 4-phosphate synthase / GTP cyclohydrolase II: ribBA.
Step 6: 5-Amino-6-(1-D-ribitylamino)uracil + L-3,4-Dihydroxybutan-2-one 4-phosphate => 6,7-Dimethyl-8-(D-ribityl)lumazine. 5-Amino-6-(1-D-ribitylamino)uracil + L-3,4-Dihydroxybutan-2-one 4-phosphate <=> 6,7-Dimethyl-8-(D-ribityl)lumazine + 2 H2O + Orthophosphate (R04457, EC 2.5.1.78). Catalysed by 6,7-dimethyl-8-ribityllumazine synthase: ribH (prwr041_20120).
Step 7: 6,7-Dimethyl-8-(D-ribityl)lumazine => Riboflavin. 2 6,7-Dimethyl-8-(D-ribityl)lumazine <=> Riboflavin + 5-Amino-6-(1-D-ribitylamino)uracil (R00066, EC 2.5.1.9). Catalysed by riboflavin synthase: prwr041_21130.
Step 8: Riboflavin => FMN. ATP + Riboflavin <=> ADP + FMN (R00549, EC 2.7.1.26). Catalysed by riboflavin kinase / FMN adenylyltransferase: prwr041_12290.
Step 9: FMN => FAD. ATP + FMN <=> Diphosphate + FAD (R00161, EC 2.7.7.2). Catalysed by riboflavin kinase / FMN adenylyltransferase: prwr041_12290.

De novo pyrimidine biosynthesis, glutamine (+ PRPP) => UMP (module M00051, complete in this genome)
Step 1: L-Glutamine => Carbamoyl phosphate. 2 ATP + L-Glutamine + HCO3- + H2O <=> 2 ADP + Orthophosphate + L-Glutamate + Carbamoyl phosphate (R00575, EC 6.3.5.5). Catalysed by carbamoyl-phosphate synthase large subunit: prwr041_00780; carbamoyl-phosphate synthase small subunit: carA (prwr041_00790).
Step 2: Carbamoyl phosphate => N-Carbamoyl-L-aspartate. Carbamoyl phosphate + L-Aspartate <=> Orthophosphate + N-Carbamoyl-L-aspartate (R01397, EC 2.1.3.2). Catalysed by aspartate carbamoyltransferase catalytic subunit: pyrB (prwr041_23620); aspartate carbamoyltransferase regulatory subunit: pyrI (prwr041_23610).
Step 3: N-Carbamoyl-L-aspartate => (S)-Dihydroorotate. (S)-Dihydroorotate + H2O <=> N-Carbamoyl-L-aspartate (R01993, EC 3.5.2.3). Catalysed by dihydroorotase: prwr041_05300.
Step 4: (S)-Dihydroorotate => Orotate. (S)-Dihydroorotate + NAD+ <=> Orotate + H+ + NADH (R01869, EC 1.3.1.14). Catalysed by dihydroorotate dehydrogenase electron transfer subunit: pyrK (prwr041_02300); dihydroorotate dehydrogenase (NAD+) catalytic subunit: pyrD (prwr041_02290).
Step 5: Orotate + 5-Phospho-alpha-D-ribose 1-diphosphate => Orotidine 5'-phosphate. Orotidine 5'-phosphate + Diphosphate <=> Orotate + 5-Phospho-alpha-D-ribose 1-diphosphate (R01870, EC 2.4.2.10). Catalysed by orotate phosphoribosyltransferase: pyrE (prwr041_10780).
Step 6: Orotidine 5'-phosphate => UMP. Orotidine 5'-phosphate <=> UMP + CO2 (R00965, EC 4.1.1.23). Catalysed by orotidine-5'-phosphate decarboxylase: pyrF (prwr041_24740).

NAD biosynthesis, aspartate => quinolinate => NAD (module M00115, complete in this genome)
Step 1: L-Aspartate => Iminoaspartate. L-Aspartate + Oxygen <=> Iminoaspartate + Hydrogen peroxide (R00481, EC 1.4.3.16). Catalysed by L-aspartate oxidase: prwr041_03070.
Step 2: Iminoaspartate => Quinolinate. Quinolinate + 2 H2O + Orthophosphate <=> Iminoaspartate + Glycerone phosphate (R04292, EC 2.5.1.72). Catalysed by quinolinate synthase: nadA (prwr041_11090).
Step 3: Quinolinate => Nicotinate D-ribonucleotide. Nicotinate D-ribonucleotide + Diphosphate + CO2 <=> Quinolinate + 5-Phospho-alpha-D-ribose 1-diphosphate (R03348, EC 2.4.2.19). Catalysed by nicotinate-nucleotide pyrophosphorylase (carboxylating): prwr041_00220.
Step 4: Nicotinate D-ribonucleotide => Deamino-NAD+. ATP + Nicotinate D-ribonucleotide <=> Diphosphate + Deamino-NAD+ (R03005, EC 2.7.7.18). Catalysed by nicotinate-nucleotide adenylyltransferase: nadD (prwr041_14850).
Step 5: Deamino-NAD+ => NAD+. ATP + Deamino-NAD+ + L-Glutamine + H2O <=> AMP + Diphosphate + NAD+ + L-Glutamate (R00257, EC 6.3.5.1). Catalysed by NAD+ synthase (glutamine-hydrolysing): nadE (prwr041_22200).

Pantothenate biosynthesis, valine/L-aspartate => pantothenate (module M00119, complete in this genome)
Step 1: L-Valine <=> 3-Methyl-2-oxobutanoic acid. L-Valine + 2-Oxoglutarate <=> 3-Methyl-2-oxobutanoic acid + L-Glutamate (R01214, EC 2.6.1.42). Catalysed by branched-chain amino acid aminotransferase: prwr041_02800.
Step 2: 3-Methyl-2-oxobutanoic acid => 2-Dehydropantoate. 5,10-Methylenetetrahydrofolate + 3-Methyl-2-oxobutanoic acid + H2O <=> Tetrahydrofolate + 2-Dehydropantoate (R01226, EC 2.1.2.11). Catalysed by 3-methyl-2-oxobutanoate hydroxymethyltransferase: panB (prwr041_22660).
Step 3: 2-Dehydropantoate => (R)-Pantoate. (R)-Pantoate + NADP+ <=> 2-Dehydropantoate + NADPH + H+ (R02472, EC 1.1.1.169). Catalysed by 2-dehydropantoate 2-reductase: prwr041_18900.
Step 4: New starting compound: L-Aspartate => beta-Alanine. L-Aspartate <=> beta-Alanine + CO2 (R00489, EC 4.1.1.11). Catalysed by aspartate 1-decarboxylase: panD (prwr041_24020).
Step 5: (R)-Pantoate + beta-Alanine => Pantothenate. ATP + (R)-Pantoate + beta-Alanine <=> AMP + Diphosphate + Pantothenate (R02473, EC 6.3.2.1). Catalysed by pantoate--beta-alanine ligase: panC (prwr041_24010).

Coenzyme A biosynthesis, pantothenate => CoA (module M00120, complete in this genome)
Step 1: Pantothenate => D-4'-Phosphopantothenate. ATP + Pantothenate <=> ADP + D-4'-Phosphopantothenate (R03018, EC 2.7.1.33). Catalysed by type II pantothenate kinase: prwr041_21150.
Step 2: D-4'-Phosphopantothenate => (R)-4'-Phosphopantothenoyl-L-cysteine. CTP + D-4'-Phosphopantothenate + L-Cysteine <=> CMP + Diphosphate + (R)-4'-Phosphopantothenoyl-L-cysteine (R04231, EC 6.3.2.5). Catalysed by phosphopantothenoylcysteine decarboxylase / phosphopantothenate---cysteine ligase: prwr041_00170.
Step 3: (R)-4'-Phosphopantothenoyl-L-cysteine => Pantetheine 4'-phosphate. (R)-4'-Phosphopantothenoyl-L-cysteine <=> Pantetheine 4'-phosphate + CO2 (R03269, EC 4.1.1.36). Catalysed by phosphopantothenoylcysteine decarboxylase / phosphopantothenate---cysteine ligase: prwr041_00170.
Step 4: Pantetheine 4'-phosphate => Dephospho-CoA. ATP + Pantetheine 4'-phosphate <=> Diphosphate + Dephospho-CoA (R03035, EC 2.7.7.3). Catalysed by pantetheine-phosphate adenylyltransferase: coaD (prwr041_11710).
Step 5: Dephospho-CoA => CoA. ATP + Dephospho-CoA <=> ADP + CoA (R00130, EC 2.7.1.24). Catalysed by dephospho-CoA kinase: coaE (prwr041_22890).

Thiamine biosynthesis, archaea, AIR (+ NAD+) => TMP/TPP (module M00896, complete in this genome)
Step 1: Glycine + NAD+ => ADP-5-ethyl-4-methylthiazole-2-carboxylate. NAD+ + Glycine + Hydrogen sulfide <=> Nicotinamide + ADP-5-ethyl-4-methylthiazole-2-carboxylate + 3 H2O (R12026, EC 2.4.2.59). Catalysed by sulfide-dependent adenosine diphosphate thiazole synthase: prwr041_11060.
Step 2: ADP-5-ethyl-4-methylthiazole-2-carboxylate => 2-(2-Carboxy-4-methylthiazol-5-yl)ethyl phosphate. Reaction R10711. No gene is listed for this step.
Step 3: New starting compound: Aminoimidazole ribotide => 4-Amino-2-methyl-5-(phosphooxymethyl)pyrimidine. Aminoimidazole ribotide + S-Adenosyl-L-methionine <=> 4-Amino-2-methyl-5-(phosphooxymethyl)pyrimidine + 5'-Deoxyadenosine + L-Methionine + Formate + CO (R03472, EC 4.1.99.17). Catalysed by phosphomethylpyrimidine synthase: thiC (prwr041_11050).
Step 4: 4-Amino-2-methyl-5-(phosphooxymethyl)pyrimidine => 4-Amino-5-hydroxymethyl-2-methylpyrimidine diphosphate. ATP + 4-Amino-2-methyl-5-(phosphooxymethyl)pyrimidine <=> ADP + 4-Amino-5-hydroxymethyl-2-methylpyrimidine diphosphate (R04509, EC 2.7.4.7). Catalysed by hydroxymethylpyrimidine/phosphomethylpyrimidine kinase: prwr041_11030, prwr041_25580.
Step 5: 4-Amino-5-hydroxymethyl-2-methylpyrimidine diphosphate + 2-(2-Carboxy-4-methylthiazol-5-yl)ethyl phosphate => Thiamin monophosphate. 4-Amino-5-hydroxymethyl-2-methylpyrimidine diphosphate + 2-(2-Carboxy-4-methylthiazol-5-yl)ethyl phosphate <=> Thiamin monophosphate + Diphosphate + CO2 (R10712, EC 2.5.1.3). Catalysed by thiamine-phosphate pyrophosphorylase: prwr041_02180, prwr041_03800, thiE (prwr041_11040).
Step 6: Thiamin monophosphate => Thiamin diphosphate. ATP + Thiamin monophosphate <=> ADP + Thiamin diphosphate (R00617, EC 2.7.4.16). Catalysed by thiamine-monophosphate kinase: thiL (prwr041_19620).

C1-unit interconversion, prokaryotes (module M00140, complete in this genome)
Step 1: Tetrahydrofolate => 5,10-Methylenetetrahydrofolate. 5,10-Methylenetetrahydrofolate + Glycine + H2O <=> Tetrahydrofolate + L-Serine (R00945, EC 2.1.2.1). Catalysed by glycine hydroxymethyltransferase: glyA (prwr041_23600).
Step 2: 5,10-Methylenetetrahydrofolate <=> 5,10-Methenyltetrahydrofolate. 5,10-Methylenetetrahydrofolate + NADP+ <=> 5,10-Methenyltetrahydrofolate + NADPH (R01220, EC 1.5.1.5). Catalysed by methylenetetrahydrofolate dehydrogenase (NADP+) / methenyltetrahydrofolate cyclohydrolase: folD (prwr041_01600).
Step 3: 5,10-Methenyltetrahydrofolate <=> 10-Formyltetrahydrofolate. 5,10-Methenyltetrahydrofolate + H2O <=> 10-Formyltetrahydrofolate + H+ (R01655, EC 3.5.4.9). Catalysed by methylenetetrahydrofolate dehydrogenase (NADP+) / methenyltetrahydrofolate cyclohydrolase: folD.
Step 4: 10-Formyltetrahydrofolate => Tetrahydrofolate. Tetrahydrofolate + Formate + ATP <=> ADP + Orthophosphate + 10-Formyltetrahydrofolate (R00943, EC 6.3.4.3). Catalysed by formate--tetrahydrofolate ligase: fhs (prwr041_04740).

Cobalamin biosynthesis, cobyrinate a,c-diamide => cobalamin (module M00122, partly present)
Step 1: Cob(II)yrinate a,c diamide => Adenosyl cobyrinate a,c diamide. 2 ATP + 2 Cob(II)yrinate a,c diamide + [Reduced NADPH---hemoprotein reductase] <=> 2 Triphosphate + 2 Adenosyl cobyrinate a,c diamide + [Oxidized NADPH---hemoprotein reductase] (R12184, EC 2.5.1.17). Catalysed by cob(I)alamin adenosyltransferase: prwr041_26170.
Step 2: Adenosyl cobyrinate a,c diamide => Adenosyl cobyrinate hexaamide. Reaction R05225. No gene is listed for this step.
Step 3: Adenosyl cobyrinate hexaamide => Adenosyl cobinamide. Reaction R07302. No gene is listed for this step.
Step 4: Adenosyl cobinamide => Adenosyl cobinamide phosphate. Adenosyl cobinamide + ATP <=> Adenosyl cobinamide phosphate + ADP (R05221, EC 2.7.1.156). Catalysed by adenosylcobinamide kinase / adenosylcobinamide-phosphate guanylyltransferase: prwr041_01550. Alternatively: Adenosyl cobinamide + GTP <=> Adenosyl cobinamide phosphate + GDP (R06558, EC 2.7.1.156). Catalysed by adenosylcobinamide kinase / adenosylcobinamide-phosphate guanylyltransferase: prwr041_01550.
Step 5: Adenosyl cobinamide phosphate => Adenosine-GDP-cobinamide. Adenosyl cobinamide phosphate + GTP <=> Adenosine-GDP-cobinamide + Diphosphate (R05222, EC 2.7.7.62). Catalysed by adenosylcobinamide kinase / adenosylcobinamide-phosphate guanylyltransferase: prwr041_01550.
Step 6: New starting compound: Dimethylbenzimidazole => N1-(5-Phospho-alpha-D-ribosyl)-5,6-dimethylbenzimidazole. Nicotinate D-ribonucleotide + Dimethylbenzimidazole <=> Nicotinate + N1-(5-Phospho-alpha-D-ribosyl)-5,6-dimethylbenzimidazole + H+ (R04148, EC 2.4.2.21). Catalysed by nicotinate-nucleotide--dimethylbenzimidazole phosphoribosyltransferase: cobT (prwr041_01560).
Step 7: N1-(5-Phospho-alpha-D-ribosyl)-5,6-dimethylbenzimidazole => alpha-Ribazole. N1-(5-Phospho-alpha-D-ribosyl)-5,6-dimethylbenzimidazole + H2O <=> alpha-Ribazole + Orthophosphate (R04594, EC 3.1.3.73). Catalysed by alpha-ribazole phosphatase: prwr041_01580.
Step 8: Adenosine-GDP-cobinamide + alpha-Ribazole => Cobamide coenzyme. Cobamide coenzyme + GMP <=> Adenosine-GDP-cobinamide + alpha-Ribazole (R05223, EC 2.7.8.26). Catalysed by adenosylcobinamide-GDP ribazoletransferase: cobS (prwr041_01570).

Tetrahydrofolate biosynthesis, mediated by ribA and trpF, GTP => THF (module M00840, partly present)
Step 1: GTP => 2,5-Diamino-6-(5-phospho-D-ribosylamino)pyrimidin-4(3H)-one. Reaction R00425 (ribBA), as in step 1 of module M00125.
Step 2: 2,5-Diamino-6-(5-phospho-D-ribosylamino)pyrimidin-4(3H)-one => Dihydroneopterin phosphate. Reaction R11072. No gene is listed for this step.
Step 3: Dihydroneopterin phosphate => 7,8-Dihydroneopterin. Reaction R04621. No gene is listed for this step.
Step 4: 7,8-Dihydroneopterin => 6-(Hydroxymethyl)-7,8-dihydropterin. 7,8-Dihydroneopterin <=> Glycolaldehyde + 6-(Hydroxymethyl)-7,8-dihydropterin (R03504, EC 4.1.2.25). Catalysed by 7,8-dihydroneopterin aldolase/epimerase/oxygenase: prwr041_17040.
Step 5: 6-(Hydroxymethyl)-7,8-dihydropterin => 6-Hydroxymethyl-7,8-dihydropterin diphosphate. ATP + 6-(Hydroxymethyl)-7,8-dihydropterin <=> AMP + 6-Hydroxymethyl-7,8-dihydropterin diphosphate (R03503, EC 2.7.6.3). Catalysed by 2-amino-4-hydroxy-6-hydroxymethyldihydropteridine diphosphokinase: prwr041_15560, prwr041_25540.
Step 6: From the product of step 4: 6-(Hydroxymethyl)-7,8-dihydropterin => Dihydropteroate. 6-(Hydroxymethyl)-7,8-dihydropterin + 4-Aminobenzoate <=> Dihydropteroate + H2O (R03066, EC 2.5.1.15). Catalysed by dihydropteroate synthase: prwr041_14060.
Step 7: From the product of step 5: 6-Hydroxymethyl-7,8-dihydropterin diphosphate => Dihydropteroate. 6-Hydroxymethyl-7,8-dihydropterin diphosphate + 4-Aminobenzoate <=> Diphosphate + Dihydropteroate (R03067, EC 2.5.1.15). Catalysed by dihydropteroate synthase: prwr041_14060.
Step 8: Dihydropteroate => Dihydrofolate. ATP + Dihydropteroate + L-Glutamate <=> ADP + Orthophosphate + Dihydrofolate (R02237, EC 6.3.2.12, 6.3.2.17). Catalysed by dihydrofolate synthase / folylpolyglutamate synthase: prwr041_25060.
Step 9: Dihydrofolate <=> Tetrahydrofolate. Tetrahydrofolate + NAD+ <=> Dihydrofolate + NADH + H+ (R00936, EC 1.5.1.3). Catalysed by dihydrofolate reductase: prwr041_18120. Alternatively: Tetrahydrofolate + NADP+ <=> Dihydrofolate + NADPH + H+ (R00939, EC 1.5.1.3). Catalysed by dihydrofolate reductase: prwr041_18120.

Menaquinone biosynthesis, chorismate (+ polyprenyl-PP) => menaquinol (module M00116, partly present)
Step 1: Chorismate <=> Isochorismate. Reaction R01717. No gene is listed for this step.
Step 2: Isochorismate => 2-Succinyl-5-enolpyruvyl-6-hydroxy-3-cyclohexene-1-carboxylate. Isochorismate + 2-Oxoglutarate <=> 2-Succinyl-5-enolpyruvyl-6-hydroxy-3-cyclohexene-1-carboxylate + CO2 (R08165, EC 2.2.1.9). Catalysed by 2-succinyl-5-enolpyruvyl-6-hydroxy-3-cyclohexene-1-carboxylate synthase: menD (prwr041_26280).
Step 3: 2-Succinyl-5-enolpyruvyl-6-hydroxy-3-cyclohexene-1-carboxylate => (1R,6R)-6-Hydroxy-2-succinylcyclohexa-2,4-diene-1-carboxylate. Reaction R08166. No gene is listed for this step.
Step 4: (1R,6R)-6-Hydroxy-2-succinylcyclohexa-2,4-diene-1-carboxylate => 2-Succinylbenzoate. 2-Succinylbenzoate + H2O <=> (1R,6R)-6-Hydroxy-2-succinylcyclohexa-2,4-diene-1-carboxylate (R04031, EC 4.2.1.113). Catalysed by o-succinylbenzoate synthase: prwr041_26260.
Step 5: 2-Succinylbenzoate => 2-Succinylbenzoyl-CoA. ATP + 2-Succinylbenzoate + CoA <=> AMP + Diphosphate + 2-Succinylbenzoyl-CoA (R04030, EC 6.2.1.26). Catalysed by o-succinylbenzoate---CoA ligase: prwr041_26250.
Step 6: 2-Succinylbenzoyl-CoA => 1,4-Dihydroxy-2-naphthoyl-CoA. 2-Succinylbenzoyl-CoA <=> 1,4-Dihydroxy-2-naphthoyl-CoA + H2O (R07263, EC 4.1.3.36). Catalysed by naphthoate synthase: menB (prwr041_26270).
Step 7: 1,4-Dihydroxy-2-naphthoyl-CoA => 1,4-Dihydroxy-2-naphthoate. Reaction R07262. No gene is listed for this step.
Step 8: 1,4-Dihydroxy-2-naphthoate + all-trans-Polyprenyl diphosphate => Demethylmenaquinol. all-trans-Polyprenyl diphosphate + 1,4-Dihydroxy-2-naphthoate <=> Demethylmenaquinol + Diphosphate + CO2 (R10757, EC 2.5.1.74). Catalysed by 1,4-dihydroxy-2-naphthoate polyprenyltransferase: menA (prwr041_22720).
Step 9: Demethylmenaquinol => Menaquinol. Demethylmenaquinol + S-Adenosyl-L-methionine <=> Menaquinol + S-Adenosyl-L-homocysteine (R09736, EC 2.1.1.163). Catalysed by demethylmenaquinone methyltransferase / 2-methoxy-6-polyprenyl-1,4-benzoquinol methylase: menG (prwr041_24700).

Pimeloyl-ACP biosynthesis, BioC-BioH pathway, malonyl-ACP => pimeloyl-ACP (module M00572, partly present)
Step 1: Malonyl-[acyl-carrier protein] => Malonyl-[acp] methyl ester. Reaction R09543. No gene is listed for this step.
Step 2: Malonyl-[acp] methyl ester => 3-Ketoglutaryl-[acp] methyl ester. Malonyl-[acp] methyl ester + Malonyl-[acyl-carrier protein] <=> 3-Ketoglutaryl-[acp] methyl ester + CO2 + Acyl-carrier protein (R10115, EC 2.3.1.179, 2.3.1.41). Catalysed by 3-oxoacyl-[acyl-carrier-protein] synthase I: fabB (prwr041_18180), prwr041_18240, prwr041_18270; 3-oxoacyl-[acyl-carrier-protein] synthase II: prwr041_09650, fabF (prwr041_25750).
Step 3: 3-Ketoglutaryl-[acp] methyl ester => 3-Hydroxyglutaryl-[acp] methyl ester. 3-Ketoglutaryl-[acp] methyl ester + NADPH + H+ <=> 3-Hydroxyglutaryl-[acp] methyl ester + NADP+ (R10116, EC 1.1.1.100). Catalysed by 3-oxoacyl-[acyl-carrier protein] reductase: prwr041_17600, prwr041_18170.
Step 4: 3-Hydroxyglutaryl-[acp] methyl ester => Enoylglutaryl-[acp] methyl ester. 3-Hydroxyglutaryl-[acp] methyl ester <=> Enoylglutaryl-[acp] methyl ester + H2O (R10117, EC 4.2.1.59). Catalysed by 3-hydroxyacyl-[acyl-carrier-protein] dehydratase: prwr041_18320.
Step 5: Enoylglutaryl-[acp] methyl ester => Glutaryl-[acp] methyl ester. Reaction R10118. No gene is listed for this step.
Step 6: Glutaryl-[acp] methyl ester => 3-Ketopimeloyl-[acp] methyl ester. Glutaryl-[acp] methyl ester + Malonyl-[acyl-carrier protein] <=> 3-Ketopimeloyl-[acp] methyl ester + CO2 + Acyl-carrier protein (R10119, EC 2.3.1.179, 2.3.1.41). Catalysed by 3-oxoacyl-[acyl-carrier-protein] synthase I: fabB, prwr041_18240, prwr041_18270; 3-oxoacyl-[acyl-carrier-protein] synthase II: prwr041_09650, fabF.
Step 7: 3-Ketopimeloyl-[acp] methyl ester => 3-Hydroxypimeloyl-[acp] methyl ester. 3-Ketopimeloyl-[acp] methyl ester + NADPH + H+ <=> 3-Hydroxypimeloyl-[acp] methyl ester + NADP+ (R10120, EC 1.1.1.100). Catalysed by 3-oxoacyl-[acyl-carrier protein] reductase: prwr041_17600, prwr041_18170.
Step 8: 3-Hydroxypimeloyl-[acp] methyl ester => Enoylpimeloyl-[acp] methyl ester. 3-Hydroxypimeloyl-[acp] methyl ester <=> Enoylpimeloyl-[acp] methyl ester + H2O (R10121, EC 4.2.1.59). Catalysed by 3-hydroxyacyl-[acyl-carrier-protein] dehydratase: prwr041_18320.
Step 9: Enoylpimeloyl-[acp] methyl ester => Pimeloyl-[acyl-carrier protein] methyl ester. Reaction R10122. No gene is listed for this step.
Step 10: Pimeloyl-[acyl-carrier protein] methyl ester => Pimeloyl-[acyl-carrier protein]. Reaction R09725. No gene is listed for this step.

Adenine ribonucleotide biosynthesis, IMP => ADP,ATP (module M00049, partly present)
Step 1: IMP => N6-(1,2-Dicarboxyethyl)-AMP. GTP + IMP + L-Aspartate <=> GDP + Orthophosphate + N6-(1,2-Dicarboxyethyl)-AMP (R01135, EC 6.3.4.4). Catalysed by adenylosuccinate synthase: purA (prwr041_25440).
Step 2: N6-(1,2-Dicarboxyethyl)-AMP => AMP. N6-(1,2-Dicarboxyethyl)-AMP <=> Fumarate + AMP (R01083, EC 4.3.2.2). Catalysed by adenylosuccinate lyase: prwr041_15400.
Step 3: AMP => ADP. ATP + AMP <=> 2 ADP (R00127, EC 2.7.4.3). Catalysed by adenylate kinase: adk (prwr041_15840).
Step 4: ADP => ATP. Reaction R00331. No gene is listed for this step.

Pyrimidine ribonucleotide biosynthesis, UMP => UDP/UTP,CDP/CTP (module M00052, partly present)
Step 1: UMP <=> UDP. ATP + UMP <=> ADP + UDP (R00158, EC 2.7.4.22). Catalysed by uridylate kinase: pyrH (prwr041_19090).
Step 2: UDP <=> UTP. Reaction R00156. No gene is listed for this step.
Step 3: UTP => CTP. ATP + UTP + Ammonia <=> ADP + Orthophosphate + CTP (R00571, EC 6.3.4.2). Catalysed by CTP synthase: pyrG (prwr041_00480). Alternatively: ATP + UTP + L-Glutamine + H2O <=> ADP + Orthophosphate + CTP + L-Glutamate (R00573, EC 6.3.4.2). Catalysed by CTP synthase: pyrG.
Step 4: CTP <=> CDP. Reaction R00570. No gene is listed for this step.

Further reactions
L-Glutamate => L-Glutamyl-tRNA(Glu). tRNA(Glu) + L-Glutamate + ATP <=> L-Glutamyl-tRNA(Glu) + Diphosphate + AMP (R05578, EC 6.1.1.17). Catalysed by glutamyl-tRNA synthetase: gltX (prwr041_08760).
Hydroxymethylbilane => Uroporphyrinogen III. Hydroxymethylbilane <=> Uroporphyrinogen III + H2O (R03165, EC 4.2.1.75). Catalysed by uroporphyrinogen-III synthase: prwr041_09940.
Coproporphyrinogen III => Protoporphyrinogen IX. Coproporphyrinogen III + 2 S-Adenosyl-L-methionine <=> Protoporphyrinogen IX + 2 CO2 + 2 L-Methionine + 2 5'-Deoxyadenosine (R06895, EC 1.3.98.3). Catalysed by oxygen-independent coproporphyrinogen III oxidase: prwr041_07640.
Protoporphyrinogen IX => Protoporphyrin. Protoporphyrinogen IX + 3 Oxygen <=> Protoporphyrin + 3 Hydrogen peroxide (R03222, EC 1.3.3.4). Catalysed by protoporphyrinogen/coproporphyrinogen III oxidase: prwr041_07650.
2-Methoxy-6-all-trans-polyprenyl-1,4-benzoquinol => 5-Methoxy-2-methyl-3-(all-trans-polyprenyl)benzene-1,4-diol. S-Adenosyl-L-methionine + 2-Methoxy-6-all-trans-polyprenyl-1,4-benzoquinol <=> S-Adenosyl-L-homocysteine + 5-Methoxy-2-methyl-3-(all-trans-polyprenyl)benzene-1,4-diol (R09737, EC 2.1.1.201). Catalysed by demethylmenaquinone methyltransferase / 2-methoxy-6-polyprenyl-1,4-benzoquinol methylase: menG.
Coproporphyrinogen III => Coproporphyrin III. Coproporphyrinogen III + 3 Oxygen <=> Coproporphyrin III + 3 Hydrogen peroxide (R04178, EC 1.3.3.15). Catalysed by protoporphyrinogen/coproporphyrinogen III oxidase: prwr041_07650.
D-Fructose 6-phosphate => D-Mannose 6-phosphate. D-Mannose 6-phosphate <=> D-Fructose 6-phosphate (R00772, EC 5.3.1.8). Catalysed by mannose-6-phosphate isomerase: prwr041_03240.
UDP-glucose => UDP-glucuronate. UDP-glucose + H2O + 2 NAD+ <=> UDP-glucuronate + 2 NADH + 2 H+ (R00286, EC 1.1.1.22). Catalysed by UDPglucose 6-dehydrogenase: prwr041_00300, ugd (prwr041_16140).
2-Oxo-3-hydroxy-4-phosphobutanoate <=> O-Phospho-4-hydroxy-L-threonine. O-Phospho-4-hydroxy-L-threonine + 2-Oxoglutarate <=> 2-Oxo-3-hydroxy-4-phosphobutanoate + L-Glutamate (R05085, EC 2.6.1.52). Catalysed by phosphoserine aminotransferase: serC (prwr041_20880).
D-Ribose 5-phosphate + D-Glyceraldehyde 3-phosphate + L-Glutamine => Pyridoxal phosphate. D-Ribose 5-phosphate + D-Glyceraldehyde 3-phosphate + L-Glutamine <=> Pyridoxal phosphate + L-Glutamate + 3 H2O + Orthophosphate (R10089, EC 4.3.3.6). Catalysed by pyridoxal 5'-phosphate synthase pdxS subunit: prwr041_25570; pyridoxal 5'-phosphate synthase pdxT subunit: pdxT (prwr041_25560).
Chorismate => 4-Amino-4-deoxychorismate. Chorismate + L-Glutamine <=> 4-Amino-4-deoxychorismate + L-Glutamate (R01716, EC 2.6.1.85). Catalysed by para-aminobenzoate synthetase component I: prwr041_01860.
4-Amino-4-deoxychorismate => 4-Aminobenzoate. 4-Amino-4-deoxychorismate <=> 4-Aminobenzoate + Pyruvate (R05553, EC 4.1.3.38). Catalysed by 4-amino-4-deoxychorismate lyase: prwr041_01870.
GTP => 7,8-Dihydroneopterin 3'-triphosphate. GTP + H2O <=> 7,8-Dihydroneopterin 3'-triphosphate + Formate (R00424, EC 3.5.4.16). Catalysed by GTP cyclohydrolase IA: folE (prwr041_06890).
7,8-Dihydroneopterin 3'-triphosphate => 6-Pyruvoyltetrahydropterin. 7,8-Dihydroneopterin 3'-triphosphate <=> 6-Pyruvoyltetrahydropterin + Triphosphate (R04286, EC 4.2.3.12). Catalysed by 6-pyruvoyltetrahydropterin/6-carboxytetrahydropterin synthase: prwr041_03920.
4-Methyl-5-(2-phosphooxyethyl)thiazole + 4-Amino-5-hydroxymethyl-2-methylpyrimidine diphosphate => Thiamin monophosphate. 4-Amino-5-hydroxymethyl-2-methylpyrimidine diphosphate + 4-Methyl-5-(2-phosphooxyethyl)thiazole <=> Diphosphate + Thiamin monophosphate (R03223, EC 2.5.1.3). Catalysed by thiamine-phosphate pyrophosphorylase: prwr041_02180, prwr041_03800, thiE.
NAD+ => NADP+. ATP + NAD+ <=> ADP + NADP+ (R00104, EC 2.7.1.23). Catalysed by NAD+ kinase: nadK (prwr041_14450).
6-Hydroxymethyl-7,8-dihydropterin diphosphate => N-[(7,8-Dihydropterin-6-yl)methyl]-4-(beta-D-ribofuranosyl)aniline 5'-phosphate. 6-Hydroxymethyl-7,8-dihydropterin diphosphate + 4-(beta-D-Ribofuranosyl)aniline 5'-phosphate <=> N-[(7,8-Dihydropterin-6-yl)methyl]-4-(beta-D-ribofuranosyl)aniline 5'-phosphate + Diphosphate (R10339, EC 2.5.1.105). Catalysed by 7,8-dihydropterin-6-yl-methyl-4-(beta-D-ribofuranosyl)aminobenzene 5'-phosphate synthase: prwr041_23140.
Dihydrofolate <=> Folate. Dihydrofolate + NAD+ <=> Folate + NADH + H+ (R02235, EC 1.5.1.3). Catalysed by dihydrofolate reductase: prwr041_18120.
Folate => Tetrahydrofolate. Tetrahydrofolate + 2 NAD+ <=> Folate + 2 NADH + 2 H+ (R00937, EC 1.5.1.3). Catalysed by dihydrofolate reductase: prwr041_18120.
Tetrahydrofolate <=> THF-L-glutamate. ATP + Tetrahydrofolate + L-Glutamate <=> ADP + Orthophosphate + THF-L-glutamate (R00942, EC 6.3.2.17). Catalysed by dihydrofolate synthase / folylpolyglutamate synthase: prwr041_25060.
Folate => Tetrahydrofolate. Tetrahydrofolate + 2 NADP+ <=> Folate + 2 NADPH + 2 H+ (R00940, EC 1.5.1.3). Catalysed by dihydrofolate reductase: prwr041_18120.
Dihydrofolate <=> Folate. Dihydrofolate + NADP+ <=> Folate + NADPH + H+ (R02236, EC 1.5.1.3). Catalysed by dihydrofolate reductase: prwr041_18120.
4-Amino-5-hydroxymethyl-2-methylpyrimidine => 4-Amino-2-methyl-5-(phosphooxymethyl)pyrimidine. ATP + 4-Amino-5-hydroxymethyl-2-methylpyrimidine <=> ADP + 4-Amino-2-methyl-5-(phosphooxymethyl)pyrimidine (R03471, EC 2.7.1.49). Catalysed by hydroxymethylpyrimidine/phosphomethylpyrimidine kinase: prwr041_11030, prwr041_25580.
Pyridoxal <=> Pyridoxal phosphate. ATP + Pyridoxal <=> ADP + Pyridoxal phosphate (R00174, EC 2.7.1.35). Catalysed by pyridoxine kinase: prwr041_09530.
L-Methionine => S-Adenosyl-L-methionine. Orthophosphate + Diphosphate + S-Adenosyl-L-methionine <=> ATP + L-Methionine + H2O (R00177, EC 2.5.1.6). Catalysed by S-adenosylmethionine synthetase: metK (prwr041_09960).
Cob(I)alamin => Cobamide coenzyme. ATP + Cob(I)alamin <=> Triphosphate + Cobamide coenzyme (R01492, EC 2.5.1.17). Catalysed by cob(I)alamin adenosyltransferase: prwr041_26170.
Pyridoxine <=> Pyridoxine phosphate. ATP + Pyridoxine <=> ADP + Pyridoxine phosphate (R01909, EC 2.7.1.35). Catalysed by pyridoxine kinase: prwr041_09530.
7,8-Dihydrobiopterin => Tetrahydrobiopterin. Tetrahydrobiopterin + NADP+ <=> 7,8-Dihydrobiopterin + NADPH + H+ (R11765, EC 1.5.1.3). Catalysed by dihydrofolate reductase: prwr041_18120.
THF-polyglutamate <=> THF-polyglutamate. ATP + THF-polyglutamate(n) + L-Glutamate <=> ADP + Orthophosphate + THF-polyglutamate(n+1) (R04241, EC 6.3.2.17). Catalysed by dihydrofolate synthase / folylpolyglutamate synthase: prwr041_25060.

Modules complete in this genome
Riboflavin biosynthesis, plants and bacteria, GTP => riboflavin/FMN/FAD (M00125)
De novo pyrimidine biosynthesis, glutamine (+ PRPP) => UMP (M00051)
C1-unit interconversion, prokaryotes (M00140)
NAD biosynthesis, aspartate => quinolinate => NAD (M00115)
Pantothenate biosynthesis, valine/L-aspartate => pantothenate (M00119)
Coenzyme A biosynthesis, pantothenate => CoA (M00120)
Pyridoxal phosphate biosynthesis, R5P + glyceraldehyde-3P + glutamine => pyridoxal-P (M00916)
Thiamine biosynthesis, archaea, AIR (+ NAD+) => TMP/TPP (M00896)
